Pathway: Biosynthesis of nucleotide sugars - Temnothorax nylanderi
KEGG pathway tny01250
Organism: Temnothorax nylanderi (Eukaryotes > Animals > Insects > Hymenoptera)
The steps and any description are KEGG's general ones. This genome's genes are matched to them by orthology.
Only part of this genome's gene assignments is listed here.
Class: Pathway map

GDP-L-Fuc biosynthesis, GDP-Man => GDP-L-Fuc (module M01016, complete in this genome):
1. GDP-mannose => GDP-4-dehydro-6-deoxy-D-mannose. GDP-mannose <=> GDP-4-dehydro-6-deoxy-D-mannose + H2O (R00888, EC 4.2.1.47). Catalysed by GDPmannose 4,6-dehydratase: Gmd (139769673).
2. GDP-4-dehydro-6-deoxy-D-mannose => GDP-L-fucose. GDP-L-fucose + NADP+ <=> GDP-4-dehydro-6-deoxy-D-mannose + NADPH + H+ (R05692, EC 1.1.1.271). Catalysed by GDP-L-fucose synthase: Gmer (139777604).

GDP-Man biosynthesis, Man => GDP-Man (module M01015, complete in this genome):
1. D-Mannose => D-Mannose 6-phosphate. ATP + D-Mannose <=> ADP + D-Mannose 6-phosphate (R01326, EC 2.7.1.1). Catalysed by hexokinase: Hex-a (139775648), 139776355.
2. D-Mannose 6-phosphate <=> D-Mannose 1-phosphate (R01818, EC 5.4.2.8). Catalysed by phosphomannomutase: Pmm2 (139775597).
3. D-Mannose 1-phosphate => GDP-mannose. Reaction R00885.

UDP-Glc biosynthesis, Glc => UDP-Glc (module M00549, partly present):
1. alpha-D-Glucose => alpha-D-Glucose 6-phosphate. ATP + alpha-D-Glucose <=> ADP + alpha-D-Glucose 6-phosphate (R01786, EC 2.7.1.1). Catalysed by hexokinase: Hex-a, 139776355.
2. alpha-D-Glucose 6-phosphate => D-Glucose 1-phosphate. D-Glucose 1-phosphate <=> alpha-D-Glucose 6-phosphate (R00959, EC 5.4.2.2). Catalysed by phosphoglucomutase: Pgm1 (139775680).
3. D-Glucose 1-phosphate => UDP-glucose. Reaction R00289.

Further reactions:
  D-Fructose 6-phosphate => D-Glucosamine 6-phosphate. L-Glutamine + D-Fructose 6-phosphate <=> L-Glutamate + D-Glucosamine 6-phosphate (R00768, EC 2.6.1.16). Catalysed by glutamine---fructose-6-phosphate transaminase (isomerizing): 139772882.
  UDP-glucose => UDP-glucuronate. UDP-glucose + H2O + 2 NAD+ <=> UDP-glucuronate + 2 NADH + 2 H+ (R00286, EC 1.1.1.22). Catalysed by UDPglucose 6-dehydrogenase: Sgl (139777506).
  UDP-glucose <=> UDP-alpha-D-galactose (R00291, EC 5.1.3.2). Catalysed by UDP-glucose 4-epimerase: 139772018, Gale (139772901).
  D-Fructose => D-Fructose 6-phosphate. ATP + D-Fructose <=> ADP + D-Fructose 6-phosphate (R00760, EC 2.7.1.1). Catalysed by hexokinase: Hex-a, 139776355.
  D-Glucosamine => D-Glucosamine 6-phosphate. ATP + D-Glucosamine <=> ADP + D-Glucosamine 6-phosphate (R01961, EC 2.7.1.1). Catalysed by hexokinase: Hex-a, 139776355.

Modules complete in this genome:
  GDP-L-Fuc biosynthesis, GDP-Man => GDP-L-Fuc (M01016)
  GDP-Man biosynthesis, Man => GDP-Man (M01015)
  GDP-Man biosynthesis, Fru-6P => GDP-Man (M01000)
